ModelinRefCondition_4ahmmp (SystemsBioinformatics/cbmpy): Transport
Organism: an organism or community that the file does not name
35 reactions.
The model file names no subsystems; reactions are grouped by the subsystem or pathway that their identifiers have in BiGG, VMH, KEGG or MetaCyc, so a group may be only a fragment of its pathway.

- Ethanol [periplasm] <=> Ethanol [cytosol]. ETOHtpp, no gene assigned.
- H+ [periplasm] + D-Fructose [periplasm] => H+ [cytosol] + D-Fructose [cytosol]. D-fructose transport in via proton symport (periplasm), no gene assigned.
- ATP [cytosol] + H2O [cytosol] + Sucrose [periplasm] => ADP [cytosol] + H+ [cytosol] + Phosphate [cytosol] + Sucrose [cytosol]. sucrose ABC transporter (periplasm), no gene assigned.
- H+ [periplasm] + Pyruvate [periplasm] <=> H+ [cytosol] + Pyruvate [cytosol]. pyruvate transport via diffusion (periplasm to cytosol), no gene assigned.
- H+ [periplasm] + Spermidine [periplasm] => H+ [cytosol] + Spermidine [cytosol]. spermidine transport in via proton symport, no gene assigned.
- H+ [periplasm] + 2-Oxoglutarate [periplasm] <=> H+ [cytosol] + 2-Oxoglutarate [cytosol]. alpha-ketoglutarate transport via diffusion (periplasm to cytosol), no gene assigned.
- ATP [cytosol] + H2O [cytosol] + Co2+ [periplasm] => ADP [cytosol] + H+ [cytosol] + Phosphate [cytosol] + Co2+ [cytosol]. Cobalt (Co+2) ABC transporter (periplasm), no gene assigned.
- H2O [cytosol] + L-Arginine [cytosol] + Flavin adenine dinucleotide oxidized [cytosol] => Ammonium [cytosol] + 5-Guanidino-2-oxopentanoate [cytosol] + FADH2 [extracellular space]. ARGDH, no gene assigned.
- Photon [extracellular space] <=> Photon [periplasm]. Photon transport ext, no gene assigned.
- Photon [periplasm] <=> Photon [cytosol]. Photon transport pp, no gene assigned.
- ATP [cytosol] + H2O [cytosol] + Cu2+ [periplasm] => ADP [cytosol] + H+ [cytosol] + Phosphate [cytosol] + Cu2+ [cytosol]. Copper (Cu+2) ABC transporter (periplasm), no gene assigned.
- ATP [cytosol] + H2O [cytosol] + Cu2+ [cytosol] => ADP [cytosol] + H+ [cytosol] + Phosphate [cytosol] + Cu2+ [thylakoid lumen]. Copper (Cu+2) ABC transporter (periplasm) (EC 3.6.3, 3.6.3.4), no gene assigned.
- 3 H+ [cytosol] + H2O [cytosol] + Nicotinamide adenine dinucleotide phosphate - reduced [cytosol] + Plastoquinone [thylakoid lumen] + CO2 [periplasm] => Nicotinamide adenine dinucleotide phosphate [cytosol] + Bicarbonate [cytosol] + 3 H+ [thylakoid lumen] + Plastoquinol [thylakoid lumen]. Active co2 transporter facilitator (tilacoide), no gene assigned.
- H+ [periplasm] + Succinate [periplasm] <=> H+ [cytosol] + Succinate [cytosol]. succinate transport via diffusion (periplasm to cytosol), no gene assigned.
- Plastoquinone [periplasm] + FADH2 [extracellular space] => Plastoquinol [periplasm] + Flavin adenine dinucleotide oxidized [cytosol]. SUCD2pp, no gene assigned.
- ATP [cytosol] + H2O [cytosol] + Glycine [periplasm] => ADP [cytosol] + H+ [cytosol] + Phosphate [cytosol] + Glycine [cytosol]. glycine transport via ABC system, no gene assigned.
- 2-(beta-D-Glucosyl)-sn-glycerol [extracellular space] <=> 2-(beta-D-Glucosyl)-sn-glycerol [periplasm]. Glucosylglycerol transport via diffusion (extracellular to periplasm), no gene assigned.
- ATP [cytosol] + H2O [cytosol] + 2-(beta-D-Glucosyl)-sn-glycerol [periplasm] => ADP [cytosol] + H+ [cytosol] + Phosphate [cytosol] + 2-(beta-D-Glucosyl)-sn-glycerol [cytosol]. Glucosylglycerol ABC transporter (periplasm), no gene assigned.
- H+ [periplasm] + Citrate [periplasm] <=> H+ [cytosol] + Citrate [cytosol]. pyruvate transport via diffusion (periplasm to cytosol), no gene assigned.
- Plastoquinone [thylakoid lumen] + FADH2 [extracellular space] => Plastoquinol [thylakoid lumen] + Flavin adenine dinucleotide oxidized [cytosol]. SUCD2u, no gene assigned.
- nickel [extracellular space] <=> nickel [periplasm]. Ni (Ni+2) transport via diffusion (extracellular to periplasm), no gene assigned.
- ATP [cytosol] + H2O [cytosol] + nickel [periplasm] => ADP [cytosol] + H+ [cytosol] + Phosphate [cytosol] + nickel [cytosol]. Nickle (Ni+2) ABC transporter (periplasm), no gene assigned.
- ATP [cytosol] + H2O [cytosol] + L-Serine [periplasm] => ADP [cytosol] + H+ [cytosol] + Phosphate [cytosol] + L-Serine [cytosol]. L-serine transport via ABC system (periplasm), no gene assigned.
- H+ [cytosol] + Nicotinamide adenine dinucleotide - reduced [cytosol] + Plastoquinone [periplasm] => Nicotinamide adenine dinucleotide [cytosol] + Plastoquinol [periplasm]. NDH2_pp, no gene assigned.
- H+ [periplasm] + L-Malate [periplasm] <=> H+ [cytosol] + L-Malate [cytosol]. Malate transport via diffusion (periplasm to cytosol), no gene assigned.
- potassium [extracellular space] <=> potassium [periplasm]. Potasium transport via diffusion (extracellular to periplasm), no gene assigned.
- H+ [periplasm] + potassium [periplasm] => H+ [cytosol] + potassium [cytosol]. Potasium ireversible transport (periplasm), no gene assigned.
- H+ [periplasm] + L-Glutamate [periplasm] => H+ [cytosol] + L-Glutamate [cytosol]. TRAP system glutamate simport (periplasm), no gene assigned.
- H+ [periplasm] + Fumarate [periplasm] <=> H+ [cytosol] + Fumarate [cytosol]. fumarate transport via diffusion (periplasm to cytosol), no gene assigned.
- 3 H+ [cytosol] + H2O [cytosol] + Nicotinamide adenine dinucleotide phosphate - reduced [cytosol] + Plastoquinone [periplasm] + CO2 [periplasm] => Nicotinamide adenine dinucleotide phosphate [cytosol] + Bicarbonate [cytosol] + 3 H+ [periplasm] + Plastoquinol [periplasm]. Active co2 transporter facilitator (periplasm), no gene assigned.
- O2 [periplasm] <=> O2 [cytosol]. O2 transport (diffusion), pp, no gene assigned.
- Peptidoglycan subunit of Synechocystis sp. PCC8603 [periplasm] + 0.83 ATP [cytosol] + 0.83 H2O [cytosol] => 0.83 ADP [cytosol] + 0.83 Phosphate [cytosol] + 0.83 H+ [cytosol] + Biomass Peptidoglycan [periplasm]. BiomassPept, no gene assigned.
- butane-2,3-diol [extracellular space] <=> butane-2,3-diol [periplasm]. 23DBtex, no gene assigned.
- butane-2,3-diol [periplasm] <=> butane-2,3-diol [cytosol]. 23DBtpp, no gene assigned.
- ATP [cytosol] + H2O [cytosol] + Fe3+ [periplasm] => ADP [cytosol] + H+ [cytosol] + Phosphate [cytosol] + Fe3+ [cytosol]. iron (III) transport via ABC system (EC 3.6.3.30), no gene assigned.